Murein Recycling in an organism or community that the file does not name
Subsystem of GCF_900116735.1 (pascalaldo/bigg_models_data), a genome-scale metabolic model of an organism or community that the file does not name. It holds 15 reactions and 10 genes.
The model file names no subsystems; reactions are grouped by the subsystem or pathway that their identifiers have in BiGG, VMH, KEGG or MetaCyc, so a group may be only a fragment of its pathway.

1. N-acetylglucosamine kinase, EC 2.7.1.59
   N-Acetyl-D-glucosamine + ATP -> N-Acetyl-D-glucosamine 6-phosphate + ADP + H+  (cytosol)
   Genes: CLOINNGCF_900116735_10180

2. D-alanine-D-alanine dipeptidase, EC 3.4.13.22
   D-Alanyl-D-alanine + H2O -> 2 D-Alanine  (cytosol)
   Genes: CLOINNGCF_900116735_09530

3. L-alanyl-gamma-L-glutamate peptidase, EC 3.4.13.18
   L-alanine-L-glutamate + H2O -> L-Alanine + L-Glutamate  (cytosol)
   Genes: CLOINNGCF_900116735_09545

4. Murein D,D-endopeptidase (murein5px4p) (periplasm)
   H2O + Two disacharide linked murein units, pentapeptide crosslinked tetrapeptide (A2pm->D-ala) (middle of chain) -> Two linked disacharide pentapeptide and tetrapeptide murein units (uncrosslinked, middle of chain)  (periplasm)
   Genes: CLOINNGCF_900116735_07285

5. Murein D,D-endopeptidase (murein4px4px4p) (periplasm)
   H2O + Three disacharide linked murein units (tetrapeptide crosslinked tetrapeptide (A2pm->D-ala) & tetrapeptide corsslinked tetrapeptide (A2pm->D-ala)) (middle of chain) -> Three disacharide linked murein units (tetrapeptide crosslinked tetrapeptide (A2pm->D-ala), one uncrosslinked tetrapaptide) (middle of chain)  (periplasm)
   Genes: CLOINNGCF_900116735_07285

6. Murein lytic transglycosylase (murein4px4p4p) (periplasm)
   Three disacharide linked murein units (tetrapeptide crosslinked tetrapeptide (A2pm->D-ala), one uncrosslinked tetrapaptide) (middle of chain) -> N-Acetyl-D-glucosamine(anhydrous)N-Acetylmuramyl-tetrapeptide + Two disacharide linked murein units, tetrapeptide corsslinked tetrapeptide (A2pm->D-ala) (middle of chain)  (periplasm)

7. N-Acetyl-D-glucosamine(anhydrous)N-Acetylmuramyl-tetrapeptide amidase (periplasm)
   N-Acetyl-D-glucosamine(anhydrous)N-Acetylmuramyl-tetrapeptide + H2O -> L-alanine-D-glutamate-meso-2,6-diaminoheptanedioate-D-alanine + N-Acetyl-D-glucosamine(anhydrous)N-Acetylmuramic acid  (periplasm)
   Genes: CLOINNGCF_900116735_08350

8. Tetrapeptide (LalaDgluMdapDala) transport via ABC system (periplasm)
   L-alanine-D-glutamate-meso-2,6-diaminoheptanedioate-D-alanine [periplasm] + ATP [cytosol] + H2O [cytosol] -> L-alanine-D-glutamate-meso-2,6-diaminoheptanedioate-D-alanine [cytosol] + ADP [cytosol] + H+ [cytosol] + Phosphate [cytosol]
   Genes: CLOINNGCF_900116735_10355 or (CLOINNGCF_900116735_20465 and CLOINNGCF_900116735_20475 and CLOINNGCF_900116735_20480) or (CLOINNGCF_900116735_02720 and CLOINNGCF_900116735_20465 and CLOINNGCF_900116735_20475 and CLOINNGCF_900116735_20480)

9. Tetrapeptide L,D-carboxypeptidase
   L-alanine-D-glutamate-meso-2,6-diaminoheptanedioate-D-alanine + H2O -> L-alanine-D-glutamate-meso-2,6-diaminoheptanedioate + D-Alanine  (cytosol)

10. UDP-N-acetylmuramate:L-alanyl-gamma-D-glutamyl-meso-diaminopimelate ligase
   L-alanine-D-glutamate-meso-2,6-diaminoheptanedioate + ATP + UDP-N-acetylmuramate -> ADP + H+ + Phosphate + UDP-N-acetylmuramoyl-L-alanyl-D-gamma-glutamyl-meso-2,6-diaminopimelate  (cytosol)

11. Murein D,D-endopeptidase (murein4px4p) (periplasm)
   H2O + Two disacharide linked murein units, tetrapeptide corsslinked tetrapeptide (A2pm->D-ala) (middle of chain) -> Two linked disacharide tetrapeptide murein units (uncrosslinked, middle of chain)  (periplasm)
   Genes: CLOINNGCF_900116735_07285

12. Murein L,D-endopeptidase (murein5px3p) (periplasm)
   H2O + Two disacharide linked murein units, pentapeptide corsslinked tripeptide (A2pm->A2pm) (middle of chain) -> Two linked disacharide pentapeptide and tripeptide murein units (uncrosslinked, middle of chain)  (periplasm)

13. Murein lytic transglycosylase (murein4p3p) (periplasm)
   Two linked disacharide tetrapeptide and tripeptide murein units (uncrosslinked, middle of chain) -> N-Acetyl-D-glucosamine(anhydrous)N-Acetylmuramyl-tripeptide + N-Acetyl-D-glucosamine(anhydrous)N-Acetylmuramyl-tetrapeptide  (periplasm)

14. N-Acetyl-D-glucosamine(anhydrous)N-Acetylmuramyl-tripeptide amidase (periplasm)
   N-Acetyl-D-glucosamine(anhydrous)N-Acetylmuramyl-tripeptide + H2O -> L-alanine-D-glutamate-meso-2,6-diaminoheptanedioate + N-Acetyl-D-glucosamine(anhydrous)N-Acetylmuramic acid  (periplasm)
   Genes: CLOINNGCF_900116735_08350

15. Tripeptide (LalaDgluMdap) transport via ABC system (periplasm)
   L-alanine-D-glutamate-meso-2,6-diaminoheptanedioate [periplasm] + ATP [cytosol] + H2O [cytosol] -> L-alanine-D-glutamate-meso-2,6-diaminoheptanedioate [cytosol] + ADP [cytosol] + H+ [cytosol] + Phosphate [cytosol]
   Genes: CLOINNGCF_900116735_10355 or (CLOINNGCF_900116735_20465 and CLOINNGCF_900116735_20475 and CLOINNGCF_900116735_20480) or (CLOINNGCF_900116735_02720 and CLOINNGCF_900116735_20465 and CLOINNGCF_900116735_20475 and CLOINNGCF_900116735_20480)